Glycine and Serine Metabolism in Clostridium tyrobutyricum KCTC 5387
Subsystem of EMBL GEMs Clostridium tyrobutyricum KCTC 5387, a genome-scale metabolic model of Clostridium tyrobutyricum KCTC 5387. It holds 7 reactions and 12 genes.
The model file names no subsystems; reactions are grouped by the subsystem or pathway that their identifiers have in BiGG, VMH, KEGG or MetaCyc, so a group may be only a fragment of its pathway.

1. D-serine dehydrogenase (DSERDHr)
   NADP+ + D-Serine ⇌ 2-Aminomalonate semialdehyde + H+ + NADPH  (cytosol)
   Genes: CTK_RS07500 [WP_023625246_1]

2. L-serine dehydrogenase (LSERDHr), EC 1.1.1.276
   NADP+ + L-Serine ⇌ 2-Aminomalonate semialdehyde + H+ + NADPH  (cytosol)
   Genes: CTK_RS07500 [WP_023625246_1]

3. Phosphoglycerate dehydrogenase (PGCD), EC 1.1.1.95
   3-Phospho-D-glycerate + NAD+ → 3-Phosphohydroxypyruvate + H+ + NADH  (cytosol)
   Genes: CTK_RS00235 [WP_017752397_1] or CTK_RS01680 [WP_017752710_1] or CTK_RS10510 [WP_017895233_1]

4. Phosphoserine transaminase (PSERT), EC 2.6.1.52
   3-Phosphohydroxypyruvate + L-Glutamate → 2-Oxoglutarate + O-Phospho-L-serine  (cytosol)
   Genes: CTK_RS00230 [WP_017752398_1]

5. Phosphoserine phosphatase (L-serine) (PSP_L), EC 3.1.3.3
   H2O + O-Phospho-L-serine → Phosphate + L-Serine  (cytosol)
   Genes: CTK_RS05595 [WP_017750933_1] or CTK_RS07595 [WP_017751583_1] or CTK_RS10410 [WP_017895223_1]

6. Glycine hydroxymethyltransferase, reversible (GHMT2r), EC 2.1.2.1
   L-Serine + 5,6,7,8-Tetrahydrofolate ⇌ Glycine + H2O + 5,10-Methylenetetrahydrofolate  (cytosol)
   Genes: glyA [WP_017750735_1]

7. L-serine deaminase (SERD_L), EC 4.3.1.19
   L-Serine → Ammonium + Pyruvate  (cytosol)
   Genes: ilvA [WP_017752170_1] or (sdaAA [WP_017894665_1] and sdaAB [WP_023625212_1])